Cardiolipin Biosynthesis CL(14:0/22:5(7Z,10Z,13Z,16Z,19Z)/18:2(9Z,12Z)/20:2(11Z,14Z)) (SMP0221213)

Organism: Homo sapiens
Category: Metabolic

Reactions among these elements
1. Dihydroxyacetone phosphate + NADH => Glycerol 3-phosphate + NAD; enzyme: Glycerol-3-phosphate dehydrogenase [NAD(+)], cytoplasmic (GPD1)
2. CDP-DG(14:0/18:1(9Z)) + Glycerol 3-phosphate => PGP(14:0/18:1(9Z)) + Cytidine monophosphate; enzyme: CDP-diacylglycerol--glycerol-3-phosphate 3-phosphatidyltransferase, mitochondrial
3. Tetradecanoyl-CoA  + Glycerol 3-phosphate => Coenzyme A + LysoPA(14:0/0:0); enzyme: Glycerol-3-phosphate acyltransferase (GPAM), glycerol-3-phosphate acyltransferase
4. LysoPA(14:0/0:0) + Oleoyl-CoA => Coenzyme A + PA(14:0/18:1(9Z)); enzyme: 1-Acyl-sn-glycerol-3-phosphate acyltransferase epsilon

Proteins
Glycerol-3-phosphate dehydrogenase [NAD(+)], cytoplasmic (GPD1, P21695); 1-Acyl-sn-glycerol-3-phosphate acyltransferase epsilon (AGPAT5, Q9NUQ2); Phosphatidate cytidylyltransferase 2 (CDS2, O95674); CDP-diacylglycerol--glycerol-3-phosphate 3-phosphatidyltransferase, mitochondrial (PGS1, Q32NB8); Phosphatidylglycerophosphatase and protein-tyrosine phosphatase 1 (PTPMT1, Q8WUK0); Cardiolipin synthase (CRLS1, Q9UJA2); Glycerol-3-phosphate acyltransferase

Genes in the diagram
GPAM

Metabolites
CDP-DG(14:0/18:1(9Z)); Coenzyme A; Cytidine monophosphate; Cytidine triphosphate; Dihydroxyacetone phosphate; Glycerol 3-phosphate; Hydrogen Ion; LysoPA(14:0/0:0); NAD; NADH; Oleoyl-CoA; PA(14:0/18:1(9Z)); PG(16:0/16:0); PGP(14:0/18:1(9Z)); Phosphate; Pyrophosphate; Tetradecanoyl-CoA ; Water

Summary
Cardiolipin (CL) is an important component of the inner mitochondrial membrane where it constitutes about 20% of the total lipid composition. It is essential for the optimal function of numerous enzymes that are involved in mitochondrial energy metabolism (Wikipedia). Cardiolipin biosynthesis occurs mainly in the mitochondria, but there also exists an alternative synthesis route for CDP-diacylglycerol that takes place in the endoplasmic reticulum. This second route may supplement this pathway. All membrane-localized enzymes are coloured dark green in the image. First, dihydroxyacetone phosphate (or glycerone phosphate) from glycolysis is used by the cytosolic enzyme glycerol-3-phosphate dehydrogenase [NAD(+)] to synthesize sn-glycerol 3-phosphate. Second, the mitochondrial outer membrane enzyme glycerol-3-phosphate acyltransferase esterifies an acyl-group to the sn-1 position of sn-glycerol 3-phosphate to form 1-acyl-sn-glycerol 3-phosphate (lysophosphatidic acid or LPA). Third, the enzyme 1-acyl-sn-glycerol-3-phosphate acyltransferase converts LPA into phosphatidic acid (PA or 1,2-diacyl-sn-glycerol 3-phosphate) by esterifying an acyl-group to the sn-2 position of the glycerol backbone. PA is then transferred to the inner mitochondrial membrane to continue cardiolipin synthesis. Fourth, magnesium-dependent phosphatidate cytidylyltransferase catalyzes the conversion of PA into CDP-diacylglycerol. Fifth, CDP-diacylglycerol--glycerol-3-phosphate 3-phosphatidyltransferase synthesizes phosphatidylglycerophosphate (PGP). Sixth, phosphatidylglycerophosphatase and protein-tyrosine phosphatase dephosphorylates PGP to form phosphatidylglycerol (PG). Last, cardiolipin synthase catalyzes the synthesis of cardiolipin by transferring a phosphatidyl group from a second CDP-diacylglycerol to PG. It requires a divalent metal cation cofactor.

References
PMID 16678169, PMID 21173190, PMID 22409430, PMID 18238778, PMID 24549054, PMID 7772607, PMID 14702039, PMID 17974005